Thiamine metabolism in an organism or community that the file does not name
Subsystem of Model Exported from COBRA Toolbox (emilpaulitz/PCM), a genome-scale metabolic model of an organism or community that the file does not name. It holds 21 reactions and 5 genes.

1. 2-Formamido-5-phospo-ribosyl acetamide cyclo-ligase (FPAL_h), EC 6.3.3.1
   Adenosine 5-triphosphate + 5-phosphoribosyl-N-formyl glycineamidine + 2.395 prot_G00916 -> Adenosine 5-diphosphate + Orthophosphate + H+, proton + 5-Aminoimidazole ribonucleotide  (chloroplast)
   Genes: ATTanz_1_3G50680

2. thiamin diphosphate phosphohydrolase (reversible) (R00615_REV), EC 3.6.1.15
   Orthophosphate + H+, proton + Thiamin monophosphate + 0.447034 prot_standard -> H2O, water + ThPP, Thiamine pyrophosphate  (chloroplast)
   Note: Enzyme unknown. Rxn required for thiamine metabolism

3. thiamin diphosphate phosphohydrolase (R00615), EC 3.6.1.15
   H2O, water + ThPP, Thiamine pyrophosphate + 0.447034 prot_standard -> Orthophosphate + H+, proton + Thiamin monophosphate  (chloroplast)
   Note: Enzyme unknown. Rxn required for thiamine metabolism

4. 2-methyl-4-amino-5-hydroxymethylpyrimidine-diphosphate:4-methyl-5-(2-phosphoethyl)-thiazole 2-methyl-4-aminopyridine-5-methenyltransferase (R03223), EC 2.5.1.3
   H+, proton + 4-Methyl-5-(2-phosphooxyethyl)thiazole + 4-Amino-5-hydroxymethyl-2-methylpyrimidine diphosphate + 3.98039 prot_Q5M731 -> Diphosphate, Pyrophosphate + Thiamin monophosphate  (chloroplast)
   Genes: At1g22940
   Note: Imported from aragem model, gpr from Uniprot

5. 2-methyl-4-amino-5-hydroxymethylpyrimidine-diphosphate:2-(2-carboxy-4-methylthiazol-5-yl)ethyl phosphate 2-methyl-4-aminopyrimidine-5-methenyltransferase (reversible) (R10712_REV), EC 2.5.1.3
   Diphosphate, Pyrophosphate + H+, proton + Thiamin monophosphate + CO2, carbon dioxide + 3.98039 prot_Q5M731 -> 4-Amino-5-hydroxymethyl-2-methylpyrimidine diphosphate + 2-(2-Carboxy-4-methylthiazol-5-yl)ethyl phosphate  (chloroplast)
   Genes: At1g22940

6. 2-methyl-4-amino-5-hydroxymethylpyrimidine-diphosphate:2-(2-carboxy-4-methylthiazol-5-yl)ethyl phosphate 2-methyl-4-aminopyrimidine-5-methenyltransferase (R10712), EC 2.5.1.3
   4-Amino-5-hydroxymethyl-2-methylpyrimidine diphosphate + 2-(2-Carboxy-4-methylthiazol-5-yl)ethyl phosphate + 3.98039 prot_Q5M731 -> Diphosphate, Pyrophosphate + H+, proton + Thiamin monophosphate + CO2, carbon dioxide  (chloroplast)
   Genes: At1g22940

7. ATP:4-amino-5-hydroxymethyl-2-methylpyrimidine 5-phosphotransferase (R03471), EC 2.7.1.49
   Adenosine 5-triphosphate + H+, proton + 4-Amino-5-hydroxymethyl-2-methylpyrimidine + 344.525 prot_Q5M731 -> Adenosine 5-diphosphate + 4-Amino-2-methyl-5-(phosphooxymethyl)pyrimidine  (chloroplast)
   Genes: At1g22940
   Note: Imported from aragem model, gpr from Uniprot

8. 5-amino-1-(5-phospho-D-ribosyl)imidazole formate-lyase (decarboxylating, 4-amino-2-methyl-5-phosphomethylpyrimidine-forming) (reversible) (R03472_REV), EC 4.1.99.17
   Formate + L-Methionine + H+, proton + CO + 4-Amino-2-methyl-5-(phosphooxymethyl)pyrimidine + 5'-Deoxyadenosine + 0.991049 prot_O82392 -> 5-Aminoimidazole ribonucleotide + S-Adenosylmethionine  (chloroplast)
   Genes: At2g29630

9. 5-amino-1-(5-phospho-D-ribosyl)imidazole formate-lyase (decarboxylating, 4-amino-2-methyl-5-phosphomethylpyrimidine-forming) (R03472), EC 4.1.99.17
   5-Aminoimidazole ribonucleotide + S-Adenosylmethionine + 1.45132 prot_O82392 -> Formate + L-Methionine + H+, proton + CO + 4-Amino-2-methyl-5-(phosphooxymethyl)pyrimidine + 5'-Deoxyadenosine  (chloroplast)
   Genes: At2g29630

10. NAD+:glycine ADP-D-ribosyltransferase (dehydroalanine-producing) (R10685), EC 2.4.2.60
   Glycine + H+, proton + [Protein]-L-cysteine + NAD+ + 1.22095 prot_Q38814 -> 3 H2O, water + Nicotinamide + ADP-5-ethyl-4-methylthiazole-2-carboxylate + [Protein]-dehydroalanine  (chloroplast)
   Genes: At5g54770

11. thiamin hydrolase (R02133), EC 3.5.99.2
   H2O, water + Thiamine + 0.447034 prot_standard -> H+, proton + 4-Amino-5-hydroxymethyl-2-methylpyrimidine + 5-(2-Hydroxyethyl)-4-methylthiazole  (chloroplast)
   Note: Evidence and GPR from Uniprot or BRENDA

12. (reversible) (R10711_REV)
   Adenosine 5-monophosphate + 2 H+, proton + 2-(2-Carboxy-4-methylthiazol-5-yl)ethyl phosphate + 0.730471 prot_Q38814 -> H2O, water + ADP-5-ethyl-4-methylthiazole-2-carboxylate  (chloroplast)
   Genes: At5g54770

13. thiamin monophosphate phosphohydrolase (R02135), EC 3.1.3.1, 3.1.3.100, 3.1.3.2
   H2O, water + Thiamin monophosphate + 0.447034 prot_standard -> Orthophosphate + Thiamine  (chloroplast)
   Note: Imported from aragem model, gpr from Uniprot

14. ATP:thiamine diphosphotransferase (R00619), EC 2.7.6.2
   Adenosine 5-triphosphate + Thiamine + 0.447034 prot_standard -> Adenosine 5-monophosphate + ThPP, Thiamine pyrophosphate + H+, proton  (chloroplast)
   Note: Evidence and GPR from Uniprot or BRENDA

15. unknown reaction; added to make thiamine phostphate biosynthesis possible (protCysRec_h)
   H+, proton + [Protein]-dehydroalanine + Hydrosulfide + 0.447034 prot_standard -> [Protein]-L-cysteine  (chloroplast)

16. R10711
   H2O, water + ADP-5-ethyl-4-methylthiazole-2-carboxylate + 1.21148 prot_Q38814 -> Adenosine 5-monophosphate + 2 H+, proton + 2-(2-Carboxy-4-methylthiazol-5-yl)ethyl phosphate  (chloroplast)
   Genes: At5g54770

17. ATP:4-methyl-5-(2-hydroxyethyl)thiazole 2-phosphotransferase (R04448), EC 2.7.1.50
   Adenosine 5-triphosphate + 5-(2-Hydroxyethyl)-4-methylthiazole + 0.447034 prot_standard -> Adenosine 5-diphosphate + H+, proton + 4-Methyl-5-(2-phosphooxyethyl)thiazole  (chloroplast)
   Note: Evidence and GPR from Uniprot or BRENDA

18. ATP:4-amino-2-methyl-5-phosphomethylpyrimidine phosphotransferase (R04509), EC 2.7.4.7
   Adenosine 5-triphosphate + 4-Amino-2-methyl-5-(phosphooxymethyl)pyrimidine + 0.447034 prot_standard -> Adenosine 5-diphosphate + 2 H+, proton + 4-Amino-5-hydroxymethyl-2-methylpyrimidine diphosphate  (chloroplast)
   Note: Imported from aragem model, gpr from Uniprot

19. ATP:thiamin-phosphate phosphotransferase (R00617), EC 2.7.4.16
   Adenosine 5-triphosphate + Thiamin monophosphate + 0.447034 prot_standard -> Adenosine 5-diphosphate + ThPP, Thiamine pyrophosphate  (chloroplast)
   Note: Evidence and GPR from Uniprot or BRENDA

20. L-cysteine:[enzyme]-cysteine sulfurtransferase (R07460), EC 2.8.1.7
   Cysteine + [Enzyme]-cysteine + 0.780111 prot_G00192 -> L-Alanine + [Enzyme]-S-sulfanylcysteine  (chloroplast)
   Genes: ATTanz_1_1G17330

21. L-cysteine:[enzyme]-cysteine sulfurtransferase (reversible) (R07460_REV), EC 2.8.1.7
   L-Alanine + [Enzyme]-S-sulfanylcysteine + 0.780111 prot_G00192 -> Cysteine + [Enzyme]-cysteine  (chloroplast)
   Genes: ATTanz_1_1G17330

Genes: ATTanz_1_3G50680, At1g22940, At2g29630, ATTanz_1_1G17330, At5g54770